Pathway: Glyoxylate and dicarboxylate metabolism - Rhodococcus sp. W8901
KEGG pathway rhwq00630
Organism: Rhodococcus sp. W8901 (Prokaryotes > Bacteria > Actinomycetota > Rhodococcus)
The steps and any description are KEGG's general ones. This genome's genes are matched to them by orthology.
Only part of this genome's gene assignments is listed here.
Class: Metabolism > Carbohydrate metabolism

Reactions:
* Acetyl-CoA => Acetoacetyl-CoA. 2 Acetyl-CoA <=> CoA + Acetoacetyl-CoA (R00238, EC 2.3.1.9). Catalysed by acetyl-CoA C-acetyltransferase: HUN07_15820.
* Propanoyl-CoA => (S)-Methylmalonyl-CoA. ATP + Propanoyl-CoA + HCO3- <=> ADP + Orthophosphate + (S)-Methylmalonyl-CoA (R01859, EC 6.4.1.3). Catalysed by acyl-CoA carboxylase epsilon subunit: HUN07_19450.
* (R)-Methylmalonyl-CoA <=> Succinyl-CoA (R00833, EC 5.4.99.2). Catalysed by methylmalonyl-CoA mutase: mutA (HUN07_12790), scpA (HUN07_12795).
* Glycine => Ammonia. Glycine + Tetrahydrofolate + NAD+ <=> 5,10-Methylenetetrahydrofolate + Ammonia + CO2 + NADH + H+ (R01221, EC 1.4.1.27). Catalysed by dihydrolipoyl dehydrogenase: lpdA (HUN07_21965); glycine cleavage system T protein (aminomethyltransferase): gcvT (HUN07_16450); glycine cleavage system H protein: gcvH (HUN07_14435).
* Isocitrate => Glyoxylate. Isocitrate <=> Succinate + Glyoxylate (R00479, EC 4.1.3.1). Catalysed by isocitrate/methylisocitrate lyase: aceA (HUN07_21820).
* Oxalyl-CoA => Formyl-CoA. Oxalyl-CoA <=> Formyl-CoA + CO2 (R01908, EC 4.1.1.8). Catalysed by oxalyl-CoA decarboxylase: oxc (HUN07_08280).
* N-Formylderivatives => Formate. 10-Formyltetrahydrofolate + H2O <=> Formate + Tetrahydrofolate (R00944, EC 3.5.1.10). Catalysed by formyltetrahydrofolate deformylase: purU (HUN07_21695).

Modules complete in this genome:
* Glyoxylate cycle (M00012)
